One subsystem of Path2Models BMID000000141908, a genome-scale metabolic model of Dickeya dadantii (strain 3937): 20 reactions and 42 genes.
The model assigns no subsystems; reactions are grouped by the KEGG pathway of their KEGG reaction, so a group may be only a fragment of its pathway. Arrows are two-way because the pipeline did not curate directions.

1. L-Phenylalanine:2-oxoglutarate aminotransferase, EC 2.6.1.1, 2.6.1.24, 2.6.1.42, 2.6.1.5, 2.6.1.57, 2.6.1.58, 2.6.1.60, 2.6.1.7, 2.6.1.9
   2-oxoglutarate + L-phenylalanine ⇌ keto-phenylpyruvate + L-glutamate  (intracellular)
   Genes: Dda3937_03452 or Dda3937_02974 or Dda3937_00649 or Dda3937_03656 or MetaCyc_GHFQ_3833_MONOMER or MetaCyc_GHFQ_1777_MONOMER or MetaCyc_GHFQ_2807_MONOMER or MetaCyc_GHFQ_3071_MONOMER or MetaCyc_GHFQ_3139_MONOMER or MetaCyc_GHFQ_3638_MONOMER
   KEGG R00694

2. Phenylpyruvate:oxygen oxidoreductase (hydroxylating,decarboxylating), EC 1.13.11.27
   CO(2) + (2-hydroxyphenyl)acetate ⇌ keto-phenylpyruvate + dioxygen  (intracellular)
   Genes: Dda3937_01069 or MetaCyc_GHFQ_4632_MONOMER
   KEGG R01372

3. L-Phenylalanine:oxygen 2-oxidoreductase (decarboxylating), EC 1.11.1.21, 1.11.1.7
   dioxygen + L-phenylalanine ⇌ CO(2) + 2-phenylacetamide  (intracellular)
   Genes: Dda3937_00765
   KEGG R00698

4. 2-phenylacetamide amidohydrolase, EC 3.5.1.4
   H(+) + H2O + 2-phenylacetamide ⇌ H(+) + NH4(+) + phenylacetate  (intracellular)
   Genes: Dda3937_00280
   KEGG R02540

5. D-phenylalanine:acceptor oxidoreductase (deaminating), EC 1.4.99.1
   H2O + D-phenylalanine zwitterion + an oxidized electron acceptor ⇌ NH4(+) + keto-phenylpyruvate + AH2  (intracellular)
   Genes: Dda3937_02928
   KEGG R01374

6. L-phenylalanine:NAD+ oxidoreductase (deaminating), EC 1.4.1.20, 1.4.1.9
   H2O + NAD(+) + L-phenylalanine ⇌ H(+) + NADH(2-) + NH4(+) + keto-phenylpyruvate  (intracellular)
   Genes: Dda3937_00649 or Dda3937_02974 or Dda3937_03452 or Dda3937_03656
   KEGG R00688

7. acetaldehyde:NAD+ oxidoreductase (CoA-acetylating), EC 1.2.1.10
   H(+) + NADH(2-) + acetyl-CoA(4-) ⇌ CoA + acetaldehyde + NAD(+)  (intracellular)
   Genes: Dda3937_03173 or Dda3937_04056 or MetaCyc_GHFQ_3577_MONOMER
   KEGG R00228

8. (S)-3-hydroxyacyl-CoA:NAD+ oxidoreductase, EC 1.1.1.157, 1.1.1.35
   H(+) + NADH(2-) + 3-oxoadipyl-CoA(5-) ⇌ 3-hydroxyadipyl-CoA + NAD(+)  (intracellular)
   Genes: Dda3937_00489 or Dda3937_02077 or MetaCyc_GHFQ_3193_MONOMER or MetaCyc_GHFQ_4403_MONOMER
   KEGG R06941

9. (3S)-3-hydroxyacyl-CoA hydro-lyase, EC 4.2.1.17
   H2O + 2,3-didehydroadipoyl-CoA ⇌ 3-hydroxyadipyl-CoA  (intracellular)
   Genes: Dda3937_00489 or Dda3937_02077
   KEGG R06942

10. Phenylethylalcohol:NAD+ oxidoreductase, EC 1.1.1.1, 1.1.1.90
   H(+) + NADH(2-) + phenylacetaldehyde ⇌ 2-phenylethanol + NAD(+)  (intracellular)
   Genes: MetaCyc_GHFQ_275_MONOMER or MetaCyc_GHFQ_295_MONOMER or MetaCyc_GHFQ_778_MONOMER or MetaCyc_GHFQ_2025_MONOMER or MetaCyc_GHFQ_2256_MONOMER or MetaCyc_GHFQ_2585_MONOMER or MetaCyc_GHFQ_3897_MONOMER
   KEGG R02611

11. L-Phenylalanine:oxygen oxidoreductase (deaminating), EC 1.4.3.2
   H2O + dioxygen + L-phenylalanine ⇌ NH4(+) + keto-phenylpyruvate + hydrogen peroxide  (intracellular)
   Genes: Dda3937_00649 or Dda3937_02974 or Dda3937_03452 or Dda3937_03656
   KEGG R00689

12. D-Phenylalanine:2-oxoglutarate aminotransferase, EC 2.6.1.21
   2-oxoglutarate + D-phenylalanine zwitterion ⇌ keto-phenylpyruvate + D-glutamate  (intracellular)
   Genes: Dda3937_00800 or Dda3937_02409
   KEGG R01582

13. L-phenylalanine:pyruvate aminotransferase, EC 2.6.1.58
   pyruvate + L-phenylalanine ⇌ keto-phenylpyruvate + L-alanine zwitterion  (intracellular)
   Genes: Dda3937_00649 or Dda3937_02974 or Dda3937_03452 or Dda3937_03656
   KEGG R00692

14. Phenylacetate:CoA ligase, EC 6.2.1.-, 6.2.1.30
   diphosphate(3-) + AMP + phenylacetyl-CoA(4-) ⇌ CoA + ATP + phenylacetate  (intracellular)
   Genes: Dda3937_01320 or MetaCyc_GHFQ_446_MONOMER
   KEGG R02539

15. phenylacetyl-CoA:oxygen oxidoreductase (1,2-epoxidizing), EC 1.14.13.149
   H2O + 2-(1,2-epoxy-1,2-dihydrophenyl)acetyl-CoA + NADP(+) ⇌ H(+) + dioxygen + phenylacetyl-CoA(4-) + NADPH  (intracellular)
   Genes: MetaCyc_GHFQ_2075_MONOMER
   KEGG R09838

16. N-Benzoylglycine amidohydrolase, EC 3.5.1.32
   benzoate + glycine ⇌ N-benzoylglycine + H2O  (intracellular)
   Genes: Dda3937_00819 or Dda3937_02661 or Dda3937_03627 or MetaCyc_GHFQ_530_MONOMER or MetaCyc_GHFQ_1508_MONOMER or MetaCyc_GHFQ_2002_MONOMER
   KEGG R01424

17. Succinyl-CoA:acetyl-CoA C-acyltransferase, EC 2.3.1.-, 2.3.1.16, 2.3.1.174
   CoA + 3-oxoadipyl-CoA(5-) ⇌ acetyl-CoA(4-) + succinyl-CoA(5-)  (intracellular)
   Genes: Dda3937_02076
   KEGG R00829

18. 2-oxepin-2(3H)-ylideneacetyl-CoA hydrolyase, EC 3.7.1.16
   H2O + oxepin-CoA ⇌ 3-oxo-5,6-dehydrosuberyl-CoA semialdehyde  (intracellular)
   KEGG R09836

19. 3-oxo-5,6-dehydrosuberyl-CoA semialdehyde:NADP+ oxidoreductase, EC 1.17.1.7
   H2O + 3-oxo-5,6-dehydrosuberyl-CoA semialdehyde + NADP(+) ⇌ 2 H(+) + 3-oxo-5,6-dehydrosuberyl-CoA + NADPH  (intracellular)
   KEGG R09820

20. 2-(1,2-epoxy-1,2-dihydrophenyl)acetyl-CoA isomerase, EC 5.3.3.18
   oxepin-CoA ⇌ 2-(1,2-epoxy-1,2-dihydrophenyl)acetyl-CoA  (intracellular)
   Genes: MetaCyc_GHFQ_959_MONOMER
   KEGG R09837

Subsystem: Phenylalanine metabolism